Pathway: Amino sugar and nucleotide sugar metabolism - Mannheimia haemolytica USMARC_2286
KEGG pathway mhal00520
Organism: Mannheimia haemolytica USMARC_2286 (Prokaryotes > Bacteria > other Gammaproteobacteria > Mannheimia)
Derived from the reference map by orthology, which does not show that the pathway is active here.
Class: Metabolism > Glycan biosynthesis and metabolism

## UDP-MurNAc biosynthesis, Fru-6P => UDP-MurNAc (module M00995, complete in this genome)
1. D-Fructose 6-phosphate => D-Glucosamine 6-phosphate. L-Glutamine + D-Fructose 6-phosphate <=> L-Glutamate + D-Glucosamine 6-phosphate (R00768, EC 2.6.1.16). Catalysed by glutamine---fructose-6-phosphate transaminase (isomerizing): N220_01015.
2. D-Glucosamine 6-phosphate <=> alpha-D-Glucosamine 1-phosphate. alpha-D-Glucosamine 1-phosphate <=> D-Glucosamine 6-phosphate (R02060, EC 5.4.2.10). Catalysed by phosphoglucosamine mutase: glmM (N220_02205).
3. alpha-D-Glucosamine 1-phosphate => N-Acetyl-alpha-D-glucosamine 1-phosphate. Acetyl-CoA + alpha-D-Glucosamine 1-phosphate <=> CoA + N-Acetyl-alpha-D-glucosamine 1-phosphate (R05332, EC 2.3.1.157). Catalysed by bifunctional UDP-N-acetylglucosamine pyrophosphorylase / glucosamine-1-phosphate N-acetyltransferase: glmU (N220_08010).
4. N-Acetyl-alpha-D-glucosamine 1-phosphate => UDP-N-acetyl-alpha-D-glucosamine. UTP + N-Acetyl-alpha-D-glucosamine 1-phosphate <=> Diphosphate + UDP-N-acetyl-alpha-D-glucosamine (R00416, EC 2.7.7.23). Catalysed by bifunctional UDP-N-acetylglucosamine pyrophosphorylase / glucosamine-1-phosphate N-acetyltransferase: glmU.
5. UDP-N-acetyl-alpha-D-glucosamine => UDP-N-acetyl-3-(1-carboxyvinyl)-D-glucosamine. Phosphoenolpyruvate + UDP-N-acetyl-alpha-D-glucosamine <=> UDP-N-acetyl-3-(1-carboxyvinyl)-D-glucosamine + Orthophosphate (R00660, EC 2.5.1.7). Catalysed by UDP-N-acetylglucosamine 1-carboxyvinyltransferase: N220_02860.
6. UDP-N-acetyl-3-(1-carboxyvinyl)-D-glucosamine => UDP-N-acetylmuramate. UDP-N-acetylmuramate + NAD+ <=> UDP-N-acetyl-3-(1-carboxyvinyl)-D-glucosamine + NADH + H+ (R03191, EC 1.3.1.98). Catalysed by UDP-N-acetylmuramate dehydrogenase: murB (N220_01570). Alternatively: UDP-N-acetylmuramate + NADP+ <=> UDP-N-acetyl-3-(1-carboxyvinyl)-D-glucosamine + NADPH + H+ (R03192, EC 1.3.1.98). Catalysed by UDP-N-acetylmuramate dehydrogenase: murB.

## UDP-Gal biosynthesis, Gal => UDP-Gal (module M00554, complete in this genome)
1. alpha-D-Galactose => alpha-D-Galactose 1-phosphate. ATP + alpha-D-Galactose <=> ADP + alpha-D-Galactose 1-phosphate (R01092, EC 2.7.1.6). Catalysed by galactokinase: N220_03820.
2. alpha-D-Galactose 1-phosphate <=> UDP-alpha-D-galactose. UDP-glucose + alpha-D-Galactose 1-phosphate <=> D-Glucose 1-phosphate + UDP-alpha-D-galactose (R00955, EC 2.7.7.12). Catalysed by UDPglucose--hexose-1-phosphate uridylyltransferase: N220_03825.

## Further reactions
- 1,6-Anhydro-N-acetyl-beta-muramate => N-Acetylmuramic acid 6-phosphate. ATP + 1,6-Anhydro-N-acetyl-beta-muramate + H2O <=> ADP + N-Acetylmuramic acid 6-phosphate (R12755, EC 2.7.1.170). Catalysed by anhydro-N-acetylmuramic acid kinase: N220_04550.
- D-Glucose 1-phosphate <=> UDP-glucose. UTP + D-Glucose 1-phosphate <=> Diphosphate + UDP-glucose (R00289, EC 2.7.7.9). Catalysed by UTP--glucose-1-phosphate uridylyltransferase: N220_06185.
- N-Acetyl-D-glucosamine => N-Acetyl-D-glucosamine 6-phosphate. ATP + N-Acetyl-D-glucosamine <=> ADP + N-Acetyl-D-glucosamine 6-phosphate (R01201, EC 2.7.1.59). Catalysed by N-acetylglucosamine kinase: N220_08530.
- D-Mannose 6-phosphate <=> D-Mannose 1-phosphate (R01818, EC 5.4.2.8). Catalysed by phosphomannomutase: N220_13905.
- UDP-glucose <=> UDP-alpha-D-galactose (R00291, EC 5.1.3.2). Catalysed by UDP-glucose 4-epimerase: N220_03335.
- D-Glucosamine 6-phosphate => D-Fructose 6-phosphate. D-Glucosamine 6-phosphate + H2O <=> D-Fructose 6-phosphate + Ammonia (R00765, EC 3.5.99.6). Catalysed by glucosamine-6-phosphate deaminase: nagB (N220_02405).
- UDP-N-acetyl-alpha-D-glucosamine <=> UDP-N-acetyl-D-mannosamine (R00420, EC 5.1.3.14). Catalysed by UDP-N-acetylglucosamine 2-epimerase (non-hydrolysing): N220_13925.
- N-Acetyl-D-mannosamine => N-Acetyl-D-mannosamine 6-phosphate. ATP + N-Acetyl-D-mannosamine <=> ADP + N-Acetyl-D-mannosamine 6-phosphate (R02705, EC 2.7.1.60). Catalysed by N-acylmannosamine kinase: N220_00285.
- N-Acetyl-D-mannosamine 6-phosphate <=> N-Acetyl-D-glucosamine 6-phosphate. N-Acetyl-D-glucosamine 6-phosphate <=> N-Acetyl-D-mannosamine 6-phosphate (R02087, EC 5.1.3.9). Catalysed by N-acylglucosamine-6-phosphate 2-epimerase: N220_00290.
- N-Acetyl-D-glucosamine 6-phosphate => D-Glucosamine 6-phosphate. N-Acetyl-D-glucosamine 6-phosphate + H2O <=> D-Glucosamine 6-phosphate + Acetate (R02059, EC 3.5.1.25). Catalysed by N-acetylglucosamine-6-phosphate deacetylase: nagA (N220_02410).
- N-Acetyl-D-glucosamine => N-Acetyl-D-glucosamine 6-phosphate. Protein N(pi)-phospho-L-histidine + N-Acetyl-D-glucosamine <=> Protein histidine + N-Acetyl-D-glucosamine 6-phosphate (R05199, EC 2.7.1.193). Catalysed by sugar PTS system EIIA component: N220_02030; N-acetylglucosamine PTS system EIICBA or EIICB component: N220_06500.
- Chitobiose => N-Acetyl-D-glucosamine. Chitobiose + H2O <=> 2 N-Acetyl-D-glucosamine (R00022, EC 3.2.1.52). Catalysed by beta-N-acetylhexosaminidase: N220_03925.
- N-Acetylmuramic acid 6-phosphate <=> N-Acetyl-D-glucosamine 6-phosphate. (R)-Lactate + N-Acetyl-D-glucosamine 6-phosphate <=> N-Acetylmuramic acid 6-phosphate + H2O (R08555, EC 4.2.1.126). Catalysed by N-acetylmuramic acid 6-phosphate etherase: N220_04565.
- N-Acetylmuramate => N-Acetylmuramic acid 6-phosphate. N-Acetylmuramate + Protein N(pi)-phospho-L-histidine <=> N-Acetylmuramic acid 6-phosphate + Protein histidine (R08559, EC 2.7.1.192). Catalysed by sugar PTS system EIIA component: N220_02030.
- alpha-D-Glucose 6-phosphate <=> beta-D-Fructose 6-phosphate (R02740, EC 5.3.1.9). Catalysed by glucose-6-phosphate isomerase: N220_10270.
- alpha-D-Glucose 6-phosphate <=> D-Fructose 6-phosphate (R13199, EC 5.3.1.9). Catalysed by glucose-6-phosphate isomerase: N220_10270.
- D-Glucose 1-phosphate <=> ADP-glucose. ATP + D-Glucose 1-phosphate <=> Diphosphate + ADP-glucose (R00948, EC 2.7.7.27). Catalysed by glucose-1-phosphate adenylyltransferase: N220_05360.
- D-Mannose => D-Mannose 6-phosphate. Protein N(pi)-phospho-L-histidine + D-Mannose <=> Protein histidine + D-Mannose 6-phosphate (R02630, EC 2.7.1.191). Catalysed by mannose PTS system EIIA component: N220_10085; mannose PTS system EIIAB component: N220_12150; mannose PTS system EIIC component: N220_10075, N220_12155; mannose PTS system EIID component: N220_10070, N220_12160.
- D-Fructose => D-Fructose 6-phosphate. ATP + D-Fructose <=> ADP + D-Fructose 6-phosphate (R00760, EC 2.7.1.4). Catalysed by fructokinase: N220_02040.
- D-Glucose => alpha-D-Glucose 6-phosphate. Protein N(pi)-phospho-L-histidine + D-Glucose <=> Protein histidine + alpha-D-Glucose 6-phosphate (R02738, EC 2.7.1.199). Catalysed by sugar PTS system EIIA component: N220_02030; glucose PTS system EIICB or EIICBA component: N220_03980.

## Modules complete in this genome
- UDP-Gal biosynthesis, Gal => UDP-Gal (M00554)
- UDP-GlcNAc biosynthesis, prokaryotes, Fru-6P => UDP-GlcNAc (M00909)
- UDP-MurNAc biosynthesis, Fru-6P => UDP-MurNAc (M00995)
